One subsystem of Sphingobium_AP49_pacbio.gbk_genome_proteins_newids (pranjan77/syncom_tests), a genome-scale metabolic model of an organism or community that the file does not name: 8 reactions and 3 genes.
The model file names no subsystems; reactions are grouped by the subsystem or pathway that their identifiers have in BiGG, VMH, KEGG or MetaCyc, so a group may be only a fragment of its pathway.

reaction | equation | compartment | EC | gene rule | PMID
Benzaldehyde dehydrogenase | Benzaldehyde + H2O + NAD+ <=> Benzoate + 2 H+ + NADH | cytosol | 1.2.1.28, 1.2.1.29 | - | -
Succinyl:benzoate CoA transferase | Benzoate + 4 H+ + Succinyl-CoA <=> Benzoyl-CoA + Succinate | cytosol | - | - | -
Benzoylsuccinyl-CoA thiolase | CoA + 4 H+ + O-Succinylbenzoyl-CoA <=> Benzoyl-CoA + Succinyl-CoA | cytosol | - | - | -
Benzylsuccinate CoA-transferase | Benzylsuccinate + Succinyl-CoA <=> Benzylsuccinyl-CoA + Succinate | cytosol | 2.8.3.15 | Sphingobium_AP49_pacbio_PROKKA_00888 | -
Benzylsuccinyl-CoA dehydrogenase | Benzylsuccinyl-CoA + FAD <=> FADH2 + E-Phenylitaconyl-CoA | cytosol | - | - | -
Phenylitaconyl-CoA hydratase | H2O + E-Phenylitaconyl-CoA <=> (Hydroxymethylphenyl)succinyl-CoA | cytosol | 4.2.1.- | Sphingobium_AP49_pacbio_PROKKA_04131 | -
2-[hydroxy(phenyl)methyl]-succinyl-CoA dehydrogenase | (Hydroxymethylphenyl)succinyl-CoA + NAD+ <=> H+ + NADH + O-Succinylbenzoyl-CoA | cytosol | - | Sphingobium_AP49_pacbio_PROKKA_02400 | -
Benzylsuccinate synthase | Fumarate + Toluene <=> Benzylsuccinate | cytosol | 4.1.99.11 | - | -

Subsystem: Aromatic Compound degradation